Butanoate metabolism in Escherichia coli TW10598
Subsystem of AGORA2 Escherichia coli TW10598, a genome-scale metabolic model of Escherichia coli TW10598, version 2.01. It holds 9 reactions and 10 genes.

reaction | equation | compartment | EC | gene rule | PMID
3HBCOAE: (S)-3-Hydroxybutanoyl-coa[c] 3-epimerase | (S)-3-hydroxybutanoyl-CoA(4-) ⇌ (R)-3-hydroxybutanoyl-CoA(4-) | cytosol | 5.1.2.3 | TW10598_RS24020 or TW10598_RS15255 | -
ACACCTr: Acetyl-CoA:acetoacetyl-CoA transferase, reversible | Acetoacetyl-CoA + Acetate ⇌ Acetoacetate + Acetyl-CoA | cytosol | 2.8.3.8 | (TW10598_RS11385 or TW10598_RS14640) and (TW10598_RS14645 or TW10598_RS11385) | -
BDH: (R)-3-Hydroxybutanoate:NAD+ oxidoreductase | (R)-3-hydroxybutyrate + NAD+ ⇌ Acetoacetate + H+ + NADH | cytosol | 1.1.1.30 | TW10598_RS17505 | -
BUTCTr: Acetyl-CoA:butyrate-CoA transferase, reversible | Acetate + Butanoyl-CoA ⇌ Acetyl-CoA + Butyrate | cytosol | 2.8.3.8 | (TW10598_RS14645 or TW10598_RS11385) and (TW10598_RS14640 or TW10598_RS11385) | -
GLUTCOADH2: glutaryl-CoA dehydrogenase | FAD + glutaryl-CoA(5-) + H+ → crotonoyl-CoA(4-) + CO2 + FADH2 | cytosol | 1.3.8.6 | - | -
ACOAD1: acyl-CoA dehydrogenase (butanoyl-CoA) | crotonoyl-CoA(4-) + H+ + NADH ⇌ Butanoyl-CoA + NAD+ | cytosol | 1.3.8.1 | TW10598_RS02815 | -
MALDDH: malate decarboxylating oxidoreductase (decarboxylating) | D-Malate + NAD+ → CO2 + NADH + Pyruvate | cytosol | 1.1.1.83 | TW10598_RS11975 and TW10598_RS11975 | -
SSALxr: succinate-semialdehyde dehydrogenase (NAD), reversible | H2O + NAD+ + Succinic semialdehyde ⇌ 2 H+ + NADH + Succinate | cytosol | 1.2.1.16, 1.2.1.24 | TW10598_RS10430 | -
SSALyr: succinate-semialdehyde dehydrogenase (NADP), reversible | H2O + NADP+ + Succinic semialdehyde ⇌ 2 H+ + NADPH + Succinate | cytosol | 1.2.1.16 | TW10598_RS17105 | -

Genes: TW10598_RS24020, TW10598_RS15255, TW10598_RS11385, TW10598_RS14640, TW10598_RS14645, TW10598_RS02815, TW10598_RS17505, TW10598_RS11975, TW10598_RS10430, TW10598_RS17105